One subsystem of Path2Models BMID000000142225, a genome-scale metabolic model of Listeria monocytogenes serotype 4b str. LL195: 2 reactions and 2 genes.
The model assigns no subsystems; reactions are grouped by the KEGG pathway of their KEGG reaction, so a group may be only a fragment of its pathway. Arrows are two-way because the pipeline did not curate directions.

1. O3-acetyl-L-serine:hydrogen-sulfide 2-amino-2-carboxyethyltransferase, EC 2.5.1.47, 2.5.1.49, 2.5.1.65, 4.2.99.8
   acetate + L-cysteine zwitterion <-> O-acetyl-L-serine zwitterion + hydrogen sulfide  (intracellular)
   Genes: BN389_02370

2. acetyl-CoA:L-serine O-acetyltransferase, EC 2.3.1.30
   CoA + O-acetyl-L-serine zwitterion <-> acetyl-CoA(4-) + L-serine  (intracellular)
   Genes: BN389_02530

Genes: BN389_02370, BN389_02530

Subsystem: Sulfur metabolism